A KEGG organism pathway
Organism: Vibrio cholerae O49 1154-74 (Prokaryotes > Bacteria > other Gammaproteobacteria > Vibrio)
Genes are placed on KEGG's reference pathway by orthology. The organism may not use every step.

[Reaction sequence 1]
1) ADP => dADP. dADP + Thioredoxin disulfide + H2O <=> Thioredoxin + ADP (R02017, EC 1.17.4.1). Catalysed by ribonucleoside-diphosphate reductase alpha chain: VAA049_1537; ribonucleoside-diphosphate reductase beta chain: VAA049_1538.
2) dADP <=> dATP. ATP + dADP <=> ADP + dATP (R01137, EC 2.7.4.6). Catalysed by nucleoside-diphosphate kinase: VAA049_2941.
3) New starting compound: GDP => dGDP. dGDP + Thioredoxin disulfide + H2O <=> GDP + Thioredoxin (R02019, EC 1.17.4.1). Catalysed by ribonucleoside-diphosphate reductase alpha chain: VAA049_1537; ribonucleoside-diphosphate reductase beta chain: VAA049_1538.
4) dGDP <=> dGTP. ATP + dGDP <=> ADP + dGTP (R01857, EC 2.7.4.6). Catalysed by nucleoside-diphosphate kinase: VAA049_2941.
5) New starting compound: CDP => dCDP. dCDP + Thioredoxin disulfide + H2O <=> Thioredoxin + CDP (R02024, EC 1.17.4.1). Catalysed by ribonucleoside-diphosphate reductase alpha chain: VAA049_1537; ribonucleoside-diphosphate reductase beta chain: VAA049_1538.
6) dCDP <=> dCTP. ATP + dCDP <=> ADP + dCTP (R02326, EC 2.7.4.6). Catalysed by nucleoside-diphosphate kinase: VAA049_2941.
7) New starting compound: UDP <=> dUDP. dUDP + Thioredoxin disulfide + H2O <=> Thioredoxin + UDP (R02018, EC 1.17.4.1). Catalysed by ribonucleoside-diphosphate reductase alpha chain: VAA049_1537; ribonucleoside-diphosphate reductase beta chain: VAA049_1538.
8) dUDP <=> dUTP. ATP + dUDP <=> ADP + dUTP (R02331, EC 2.7.4.6). Catalysed by nucleoside-diphosphate kinase: VAA049_2941.

[Reaction sequence 2]
1) IMP => Xanthosine 5'-phosphate. IMP + NAD+ + H2O <=> Xanthosine 5'-phosphate + NADH + H+ (R01130, EC 1.1.1.205). Catalysed by IMP dehydrogenase: guaB (VAA049_2930).
2) Xanthosine 5'-phosphate => GMP. ATP + Xanthosine 5'-phosphate + Ammonia <=> AMP + Diphosphate + GMP (R01230, EC 6.3.5.2). Catalysed by GMP synthase (glutamine-hydrolysing): guaA (VAA049_2929). Alternatively: ATP + Xanthosine 5'-phosphate + L-Glutamine + H2O <=> AMP + Diphosphate + GMP + L-Glutamate (R01231, EC 6.3.5.2). Catalysed by GMP synthase (glutamine-hydrolysing): guaA.
3) GMP <=> GDP. ATP + GMP <=> ADP + GDP (R00332, EC 2.7.4.8). Catalysed by guanylate kinase: gmk (VAA049_198).
4) GDP <=> GTP. ATP + GDP <=> ADP + GTP (R00330, EC 2.7.4.6). Catalysed by nucleoside-diphosphate kinase: VAA049_2941.

[Reaction sequence 3]
1) UMP <=> UDP. ATP + UMP <=> ADP + UDP (R00158, EC 2.7.4.22). Catalysed by uridylate kinase: pyrH (VAA049_620).
2) UDP <=> UTP. ATP + UDP <=> ADP + UTP (R00156, EC 2.7.4.6). Catalysed by nucleoside-diphosphate kinase: VAA049_2941.
3) UTP => CTP. ATP + UTP + Ammonia <=> ADP + Orthophosphate + CTP (R00571, EC 6.3.4.2). Catalysed by CTP synthase: pyrG (VAA049_446). Alternatively: ATP + UTP + L-Glutamine + H2O <=> ADP + Orthophosphate + CTP + L-Glutamate (R00573, EC 6.3.4.2). Catalysed by CTP synthase: pyrG.
4) CTP <=> CDP. ATP + CDP <=> ADP + CTP (R00570, EC 2.7.4.6). Catalysed by nucleoside-diphosphate kinase: VAA049_2941.

[Reaction sequence 4]
1) IMP => N6-(1,2-Dicarboxyethyl)-AMP. GTP + IMP + L-Aspartate <=> GDP + Orthophosphate + N6-(1,2-Dicarboxyethyl)-AMP (R01135, EC 6.3.4.4). Catalysed by adenylosuccinate synthase: purA (VAA049_295).
2) N6-(1,2-Dicarboxyethyl)-AMP => AMP. N6-(1,2-Dicarboxyethyl)-AMP <=> Fumarate + AMP (R01083, EC 4.3.2.2). Catalysed by adenylosuccinate lyase: purB (VAA049_2613).
3) AMP <=> ADP. ATP + AMP <=> 2 ADP (R00127, EC 2.7.4.3). Catalysed by adenylate kinase: VAA049_2761.
4) ADP <=> ATP. ATP + NDP <=> ADP + Nucleoside triphosphate (R00331, EC 2.7.4.6). Catalysed by nucleoside-diphosphate kinase: VAA049_2941.

[Reaction sequence 5 (genes listed for only part of it)]
1) UDP <=> dUDP. Reaction R02018 (VAA049_1537, VAA049_1538), as in step 7 of reaction sequence 1.
2) dUDP <=> dUTP. Reaction R02331 (VAA049_2941), as in step 8 of reaction sequence 1.
3) dUTP => dUMP. Reaction R02100. No gene is listed for this step.
4) dUMP => dTMP. dUMP + 5,10-Methylenetetrahydrofolate <=> Dihydrofolate + dTMP (R02101, EC 2.1.1.45). Catalysed by thymidylate synthase: thyA (VAA049_3017).
5) dTMP => dTDP. ATP + dTMP <=> ADP + dTDP (R02094, EC 2.7.4.9). Catalysed by dTMP kinase: tmk (VAA049_863).
6) dTDP <=> dTTP. ATP + dTDP <=> ADP + dTTP (R02093, EC 2.7.4.6). Catalysed by nucleoside-diphosphate kinase: VAA049_2941.

[Reaction sequence 6 (genes listed for only part of it)]
1) AMP => IMP. Reaction R00181. No gene is listed for this step.
2) IMP => Inosine. IMP + H2O <=> Inosine + Orthophosphate (R01126, EC 3.1.3.5). Catalysed by 5'-nucleotidase: VAA049_2400; 5'/3'-nucleotidase: surE (VAA049_3163); 5'-nucleotidase / UDP-sugar diphosphatase: VAA049_718.
3) From the substrate of step 1: AMP => Adenosine. AMP + H2O <=> Adenosine + Orthophosphate (R00183, EC 3.1.3.5). Catalysed by 5'-nucleotidase: VAA049_2400; 5'/3'-nucleotidase: surE; 5'-nucleotidase / UDP-sugar diphosphatase: VAA049_718.
4) Adenosine => Inosine. Adenosine + H2O <=> Inosine + Ammonia (R01560, EC 3.5.4.4). Catalysed by adenosine deaminase: add (VAA049_149); purine-nucleoside/S-methyl-5'-thioadenosine phosphorylase / adenosine deaminase: VAA049_2985.
5) Inosine <=> Hypoxanthine. Inosine + Orthophosphate <=> Hypoxanthine + alpha-D-Ribose 1-phosphate (R01863, EC 2.4.2.1). Catalysed by purine-nucleoside phosphorylase: deoD (VAA049_1849), deoD (VAA049_541); purine-nucleoside/S-methyl-5'-thioadenosine phosphorylase / adenosine deaminase: VAA049_2985; purine/pyrimidine-nucleoside phosphorylase: VAA049_2025.
6) Hypoxanthine => Xanthine. Reaction R01768 or R01769. No gene is listed for this step.
7) Xanthine => Urate. Reaction R02103 or R02107. No gene is listed for this step.

[Reaction sequence 7 (genes listed for only part of it)]
1) GMP => Guanosine. GMP + H2O <=> Guanosine + Orthophosphate (R01227, EC 3.1.3.5). Catalysed by 5'-nucleotidase: VAA049_2400; 5'/3'-nucleotidase: surE; 5'-nucleotidase / UDP-sugar diphosphatase: VAA049_718.
2) Guanosine <=> Guanine. Guanosine + Orthophosphate <=> Guanine + alpha-D-Ribose 1-phosphate (R02147, EC 2.4.2.1). Catalysed by purine-nucleoside phosphorylase: deoD; purine-nucleoside/S-methyl-5'-thioadenosine phosphorylase / adenosine deaminase: VAA049_2985; purine/pyrimidine-nucleoside phosphorylase: VAA049_2025.
3) Guanine => Xanthine. Reaction R01676. No gene is listed for this step.
4) Xanthine => Urate. Reaction R02103 or R02107. No gene is listed for this step.

[Further reactions]
  AMP => Adenine. AMP + H2O <=> Adenine + D-Ribose 5-phosphate (R00182, EC 3.2.2.4). Catalysed by pyrimidine/purine-5'-nucleotide nucleosidase: VAA049_2845.
  Adenine <=> AMP. AMP + Diphosphate <=> Adenine + 5-Phospho-alpha-D-ribose 1-diphosphate (R00190, EC 2.4.2.7). Catalysed by adenine phosphoribosyltransferase: apt (VAA049_2699).
  Hypoxanthine => IMP. IMP + Diphosphate <=> Hypoxanthine + 5-Phospho-alpha-D-ribose 1-diphosphate (R01132, EC 2.4.2.8). Catalysed by hypoxanthine phosphoribosyltransferase: hpt (VAA049_3106).
  GMP => IMP. IMP + Ammonia + NADP+ <=> GMP + NADPH + H+ (R01134, EC 1.7.1.7). Catalysed by GMP reductase: guaC (VAA049_1721).
  dGTP => Deoxyguanosine. dGTP + H2O <=> Deoxyguanosine + Triphosphate (R01856, EC 3.1.5.1). Catalysed by dGTPase: dgt (VAA049_899).
  dGMP => Deoxyguanosine. dGMP + H2O <=> Deoxyguanosine + Orthophosphate (R01968, EC 3.1.3.5, 3.1.3.89). Catalysed by 5'-nucleotidase: VAA049_2400; 5'/3'-nucleotidase: surE; 5'-deoxynucleotidase: VAA049_901; 5'-nucleotidase / UDP-sugar diphosphatase: VAA049_718.
  Deoxyguanosine <=> Guanine. Deoxyguanosine + Orthophosphate <=> Guanine + 2-Deoxy-D-ribose 1-phosphate (R01969, EC 2.4.2.1). Catalysed by purine-nucleoside phosphorylase: deoD.
  Guanine => GMP. GMP + Diphosphate <=> Guanine + 5-Phospho-alpha-D-ribose 1-diphosphate (R01229, EC 2.4.2.22, 2.4.2.8). Catalysed by hypoxanthine phosphoribosyltransferase: hpt; xanthine phosphoribosyltransferase: VAA049_602.
  dGMP <=> dGDP. ATP + dGMP <=> ADP + dGDP (R02090, EC 2.7.4.8). Catalysed by guanylate kinase: gmk.
  CMP => Cytosine. CMP + H2O <=> Cytosine + D-Ribose 5-phosphate (R00510, EC 3.2.2.10). Catalysed by pyrimidine/purine-5'-nucleotide nucleosidase: VAA049_2845.
  Uracil => UMP. UMP + Diphosphate <=> Uracil + 5-Phospho-alpha-D-ribose 1-diphosphate (R00966, EC 2.4.2.9). Catalysed by uracil phosphoribosyltransferase: upp (VAA049_651).
  UMP => Uridine. UMP + H2O <=> Uridine + Orthophosphate (R00963, EC 3.1.3.5, 3.1.3.-). Catalysed by 5'-nucleotidase: VAA049_2400; 5'/3'-nucleotidase: surE; pyrimidine 5'-nucleotidase: VAA049_2330; 5'-nucleotidase / UDP-sugar diphosphatase: VAA049_718.
  Uridine => UMP. ATP + Uridine <=> ADP + UMP (R00964, EC 2.7.1.48). Catalysed by uridine kinase: udk (VAA049_2715).
  UMP => Uracil. UMP + H2O <=> Uracil + D-Ribose 5-phosphate (R12955, EC 3.2.2.10). Catalysed by pyrimidine/purine-5'-nucleotide nucleosidase: VAA049_2845.
  Uridine => UMP. GTP + Uridine <=> GDP + UMP (R00968, EC 2.7.1.48). Catalysed by uridine kinase: udk.
  Uridine <=> Uracil. Uridine + Orthophosphate <=> Uracil + alpha-D-Ribose 1-phosphate (R01876, EC 2.4.2.2, 2.4.2.3). Catalysed by uridine phosphorylase: udp (VAA049_2719); purine/pyrimidine-nucleoside phosphorylase: VAA049_2025.
  CMP => Cytidine. CMP + H2O <=> Cytidine + Orthophosphate (R00511, EC 3.1.3.5, 3.1.3.-). Catalysed by 5'-nucleotidase: VAA049_2400; 5'/3'-nucleotidase: surE; pyrimidine 5'-nucleotidase: VAA049_2330; 5'-nucleotidase / UDP-sugar diphosphatase: VAA049_718.
  Cytidine => CMP. ATP + Cytidine <=> ADP + CMP (R00513, EC 2.7.1.48). Catalysed by uridine kinase: udk.
  CMP <=> CDP. ATP + CMP <=> ADP + CDP (R00512, EC 2.7.4.25). Catalysed by CMP/dCMP kinase: cmk (VAA049_959).
  Cytidine => CMP. GTP + Cytidine <=> GDP + CMP (R00517, EC 2.7.1.48). Catalysed by uridine kinase: udk.
  Cytidine => Uridine. Cytidine + H2O <=> Uridine + Ammonia (R01878, EC 3.5.4.5). Catalysed by cytidine deaminase: cdd (VAA049_2513).
  Cytidine <=> Cytosine. Cytidine + Orthophosphate <=> Cytosine + alpha-D-Ribose 1-phosphate (R02296, EC 2.4.2.2). Catalysed by purine/pyrimidine-nucleoside phosphorylase: VAA049_2025.
  dCMP => dUMP. dCMP + H2O <=> dUMP + Ammonia (R01663, EC 3.5.4.12). Catalysed by dCMP deaminase: VAA049_2135.
  dUMP => dUDP. ATP + dUMP <=> ADP + dUDP (R02098, EC 2.7.4.9). Catalysed by dTMP kinase: tmk.
  dUMP => Deoxyuridine. dUMP + H2O <=> Deoxyuridine + Orthophosphate (R02102, EC 3.1.3.5, 3.1.3.89, 3.1.3.-). Catalysed by 5'-nucleotidase: VAA049_2400; 5'/3'-nucleotidase: surE; 5'-deoxynucleotidase: VAA049_901; pyrimidine 5'-nucleotidase: VAA049_2330; 5'-nucleotidase / UDP-sugar diphosphatase: VAA049_718.
  Deoxyuridine => dUMP. ATP + Deoxyuridine <=> ADP + dUMP (R02099, EC 2.7.1.21). Catalysed by thymidine kinase: VAA049_2573.
  dCMP => Deoxycytidine. dCMP + H2O <=> Deoxycytidine + Orthophosphate (R01664, EC 3.1.3.5, 3.1.3.89, 3.1.3.-). Catalysed by 5'-nucleotidase: VAA049_2400; 5'/3'-nucleotidase: surE; 5'-deoxynucleotidase: VAA049_901; pyrimidine 5'-nucleotidase: VAA049_2330; 5'-nucleotidase / UDP-sugar diphosphatase: VAA049_718.
  dCMP <=> dCDP. ATP + dCMP <=> ADP + dCDP (R01665, EC 2.7.4.25). Catalysed by CMP/dCMP kinase: cmk.
  Deoxycytidine => Deoxyuridine. Deoxycytidine + H2O <=> Deoxyuridine + Ammonia (R02485, EC 3.5.4.5). Catalysed by cytidine deaminase: cdd.
  dTMP => Thymidine. dTMP + H2O <=> Thymidine + Orthophosphate (R01569, EC 3.1.3.5, 3.1.3.89, 3.1.3.-). Catalysed by 5'-nucleotidase: VAA049_2400; 5'/3'-nucleotidase: surE; 5'-deoxynucleotidase: VAA049_901; pyrimidine 5'-nucleotidase: VAA049_2330; 5'-nucleotidase / UDP-sugar diphosphatase: VAA049_718.
  Thymidine => dTMP. ATP + Thymidine <=> ADP + dTMP (R01567, EC 2.7.1.21). Catalysed by thymidine kinase: VAA049_2573.
  dTMP => Thymine. dTMP + H2O <=> Thymine + 2-Deoxy-D-ribose 1-phosphate (R12956, EC 3.2.2.10). Catalysed by pyrimidine/purine-5'-nucleotide nucleosidase: VAA049_2845.
  Thymidine <=> Thymine. Thymidine + Orthophosphate <=> Thymine + 2-Deoxy-D-ribose 1-phosphate (R01570, EC 2.4.2.2, 2.4.2.4). Catalysed by thymidine phosphorylase: deoA (VAA049_539); purine/pyrimidine-nucleoside phosphorylase: VAA049_2025.
  dTTP => dTMP. dTTP + H2O <=> dTMP + Diphosphate (R11323, EC 3.6.1.9, 3.6.1.-). Catalysed by nucleoside triphosphate diphosphatase: VAA049_445; nucleoside triphosphate pyrophosphatase: maf (VAA049_3257).
  Inosine <=> IMP. ATP + Inosine <=> ADP + IMP (R01131, EC 2.7.1.73). Catalysed by inosine kinase: VAA049_2170, VAA049_2610.
  Adenosine <=> Adenine. Adenosine + Orthophosphate <=> Adenine + alpha-D-Ribose 1-phosphate (R01561, EC 2.4.2.1). Catalysed by purine-nucleoside phosphorylase: deoD; purine-nucleoside/S-methyl-5'-thioadenosine phosphorylase / adenosine deaminase: VAA049_2985; purine/pyrimidine-nucleoside phosphorylase: VAA049_2025.
  Xanthine => Xanthosine 5'-phosphate. Xanthosine 5'-phosphate + Diphosphate <=> Xanthine + 5-Phospho-alpha-D-ribose 1-diphosphate (R02142, EC 2.4.2.22, 2.4.2.8). Catalysed by hypoxanthine phosphoribosyltransferase: hpt; xanthine phosphoribosyltransferase: VAA049_602.
  Xanthosine 5'-phosphate => Xanthosine. Xanthosine 5'-phosphate + H2O <=> Xanthosine + Orthophosphate (R02719, EC 3.1.3.5). Catalysed by 5'-nucleotidase: VAA049_2400; 5'/3'-nucleotidase: surE; 5'-nucleotidase / UDP-sugar diphosphatase: VAA049_718.
  Xanthosine <=> Xanthine. Xanthosine + Orthophosphate <=> Xanthine + alpha-D-Ribose 1-phosphate (R02297, EC 2.4.2.1). Catalysed by purine-nucleoside phosphorylase: deoD; purine/pyrimidine-nucleoside phosphorylase: VAA049_2025.
  ATP => AMP. ATP + H2O <=> AMP + Diphosphate (R00087, EC 3.6.1.9). Catalysed by nucleoside triphosphate diphosphatase: VAA049_445.
  ATP => dATP. ATP + Formate <=> dATP + CO2 + H2O (R11634, EC 1.1.98.6). Catalysed by ribonucleoside-triphosphate reductase (formate): nrdD (VAA049_2431).
  GTP => GMP. GTP + H2O <=> GMP + Diphosphate (R00426, EC 3.6.1.9). Catalysed by nucleoside triphosphate diphosphatase: VAA049_445.
  GTP => dGTP. GTP + Formate <=> dGTP + CO2 + H2O (R11633, EC 1.1.98.6). Catalysed by ribonucleoside-triphosphate reductase (formate): nrdD.
  UTP => UMP. UTP + H2O <=> UMP + Diphosphate (R00662, EC 3.6.1.9, 3.6.1.-). Catalysed by nucleoside triphosphate diphosphatase: VAA049_445; nucleoside triphosphate pyrophosphatase: maf; UTP pyrophosphatase: VAA049_1189.
  UTP => dUTP. UTP + Formate <=> dUTP + CO2 + H2O (R11635, EC 1.1.98.6). Catalysed by ribonucleoside-triphosphate reductase (formate): nrdD.
  CTP => CMP. CTP + H2O <=> CMP + Diphosphate (R00515, EC 3.6.1.9, 3.6.1.-). Catalysed by nucleoside triphosphate diphosphatase: VAA049_445; nucleoside triphosphate pyrophosphatase: maf.
  CTP => dCTP. CTP + Formate <=> dCTP + CO2 + H2O (R11636, EC 1.1.98.6). Catalysed by ribonucleoside-triphosphate reductase (formate): nrdD.
  Guanosine <=> GMP. ATP + Guanosine <=> ADP + GMP (R01228, EC 2.7.1.73). Catalysed by inosine kinase: VAA049_2170, VAA049_2610.
  XTP => Xanthosine 5'-phosphate. XTP + H2O <=> Xanthosine 5'-phosphate + Diphosphate (R02720, EC 3.6.1.66). Catalysed by XTP/dITP diphosphohydrolase: rdgB (VAA049_3211).
  dIDP <=> dITP. ATP + dIDP <=> ADP + dITP (R03530, EC 2.7.4.6). Catalysed by nucleoside-diphosphate kinase: VAA049_2941.
  dITP => 2'-Deoxyinosine 5'-phosphate. dITP + H2O <=> 2'-Deoxyinosine 5'-phosphate + Diphosphate (R03531, EC 3.6.1.66). Catalysed by XTP/dITP diphosphohydrolase: rdgB.
  2'-Deoxyinosine 5'-phosphate => Deoxyinosine. 2'-Deoxyinosine 5'-phosphate + H2O <=> Deoxyinosine + Orthophosphate (R12958, EC 3.1.3.5, 3.1.3.89). Catalysed by 5'-nucleotidase: VAA049_2400; 5'/3'-nucleotidase: surE; 5'-deoxynucleotidase: VAA049_901; 5'-nucleotidase / UDP-sugar diphosphatase: VAA049_718.
  Deoxyinosine <=> Hypoxanthine. Deoxyinosine + Orthophosphate <=> Hypoxanthine + 2-Deoxy-D-ribose 1-phosphate (R02748, EC 2.4.2.1). Catalysed by purine-nucleoside phosphorylase: deoD.
  XTP => XDP. XTP + H2O <=> XDP + Orthophosphate (R12589, EC 3.6.1.73). Catalysed by inosine/xanthosine triphosphatase: VAA049_2992.
  ITP => IDP. ITP + H2O <=> IDP + Orthophosphate (R00719, EC 3.6.1.73). Catalysed by inosine/xanthosine triphosphatase: VAA049_2992.
  IDP <=> ITP. ATP + IDP <=> ADP + ITP (R00722, EC 2.7.4.6). Catalysed by nucleoside-diphosphate kinase: VAA049_2941.
  dAMP <=> dADP. ATP + dAMP <=> ADP + dADP (R01547, EC 2.7.4.3). Catalysed by adenylate kinase: VAA049_2761.
  dAMP => Deoxyadenosine. dAMP + H2O <=> Deoxyadenosine + Orthophosphate (R02088, EC 3.1.3.5, 3.1.3.89). Catalysed by 5'-nucleotidase: VAA049_2400; 5'/3'-nucleotidase: surE; 5'-deoxynucleotidase: VAA049_901; 5'-nucleotidase / UDP-sugar diphosphatase: VAA049_718.
  Deoxyadenosine => Deoxyinosine. Deoxyadenosine + H2O <=> Deoxyinosine + Ammonia (R02556, EC 3.5.4.4). Catalysed by adenosine deaminase: add.
  Deoxyadenosine <=> Adenine. Deoxyadenosine + Orthophosphate <=> Adenine + 2-Deoxy-D-ribose 1-phosphate (R02557, EC 2.4.2.1). Catalysed by purine-nucleoside phosphorylase: deoD.

Name of this pathway: Nucleotide metabolism - Vibrio cholerae O49 1154-74
KEGG pathway vcx01232
Class: Pathway map

[Modules complete in this genome]
  Adenine ribonucleotide biosynthesis, IMP => ADP,ATP (M00049)
  Guanine ribonucleotide biosynthesis, IMP => GDP,GTP (M00050)
  Pyrimidine ribonucleotide biosynthesis, UMP => UDP/UTP,CDP/CTP (M00052)
  Deoxyribonucleotide biosynthesis, ADP/GDP/CDP/UDP => dATP/dGTP/dCTP/dUTP (M00053)
